AGORA2 Bacillus cereus BAG6X1 2: Citric acid cycle
Organism: Bacillus cereus BAG6X1 2
25 reactions and 30 genes.

- Citrate ⇌ cis-Aconitate + H2O in the cytosol. aconitase (half-reaction A, Citrate hydro-lyase) (EC 4.2.1.3), encoded by (WP_002121375.1 or IEQ_RS15180) and IEQ_RS15180. MetaNetX MNXR443.
- cis-Aconitate + H2O ⇌ Isocitrate in the cytosol. aconitase (half-reaction B, Isocitrate hydro-lyase) (EC 4.2.1.3), encoded by (IEQ_RS15180 or WP_002121375.1) and IEQ_RS15180. MetaNetX MNXR30609.
- Isocitrate + NAD+ → 2-Oxoglutarate + CO2 + NADH in the cytosol. isocitrate dehydrogenase NAD irreversible, no gene assigned.
- CO2 + Reduced ferredoxin + Succinyl-CoA ⇌ 2-Oxoglutarate + CoA + Oxidized ferredoxin + H+ in the cytosol. 2-oxoglutarate synthase (rev) (EC 1.2.7.3), encoded by 1053195.3.3248_15.peg or 1053195.3.3249_14.peg. MetaNetX MNXR84838.
- 2-Oxoglutarate + H+ + Thiamine diphosphate → 3-Carboxy-1-hydroxypropyl-ThPP + CO2 in the cytosol. 2-oxoglutarate dehydrogenase (EC 1.2.4.2), encoded by 1053195.3.1037_12.peg or 1053195.3.1038_11.peg. MetaNetX MNXR70375.
- 3-Carboxy-1-hydroxypropyl-ThPP + lipoamide ⇌ S-Succinyldihydrolipoamide + Thiamine diphosphate in the cytosol. 3-Carboxy-1-hydroxypropyl-ThPP:lipoamide (EC 1.2.4.2), encoded by 1053195.3.1037_12.peg or 1053195.3.1038_11.peg. MetaNetX MNXR79613.
- Isocitrate + NADP+ → 2-Oxoglutarate + CO2 + NADPH in the cytosol. Isocitrate Dehydrogenase (NADP) (EC 1.1.1.42), encoded by 1053195.3.4053_7.peg.
- Isocitrate → glyoxylate + Succinate in the cytosol. Isocitrate lyase (EC 4.1.3.1), encoded by 1053195.3.911_41.peg. MetaNetX MNXR31733.
- FAD + Succinate → FADH2 + Fumarate in the cytosol. succinate dehydrogenase, encoded by (IEQ_RS19435 or WP_002112104.1) and IEQ_RS19430 and (WP_002015286.1 or IEQ_RS19440).
- Fumarate + Ubiquinol-8 → Ubiquinone-8 + Succinate in the cytosol. fumarate reductase (EC 1.3.99.1), no gene assigned.
- Ubiquinone-8 + Succinate → Fumarate + Ubiquinol-8 in the cytosol. succinate dehydrogenase (irreversible) (EC 1.3.5.2), encoded by 1053195.3.3973_28.peg or 1053195.3.3974_27.peg or 1053195.3.3975_32.peg. MetaNetX MNXR69008.
- Fumarate + H2O ⇌ L-malate in the cytosol. Fumarase (EC 4.2.1.2), encoded by 1053195.3.1523_36.peg or 1053195.3.345_34.peg. Rhea 12463; KEGG R01082; MetaNetX MNXR99705.
- FAD + L-malate → FADH2 + Oxaloacetate in the cytosol. (S)-Malate:FAD oxidoreductase, irreversible, encoded by WP_002120242.1 or IEQ_RS12635.
- L-malate + NAD+ ⇌ H+ + NADH + Oxaloacetate in the cytosol. Malate Dehydrogenase (EC 1.1.1.299, 1.1.1.37), encoded by 1053195.3.4052_38.peg. Rhea 21435; KEGG R00342; MetaNetX MNXR101439.
- ITP(3-) + Oxaloacetate → CO2 + IDP(3-) + Phosphoenolpyruvate in the cytosol. ITP oxaloacetate carboxy lyase adding ITP phosphoenolpyruvate forming, irreversible, encoded by IEQ_RS16340 or WP_002121831.1.
- Citrate + CoA + H+ ⇌ Acetyl-CoA + H2O + Oxaloacetate in the cytosol. Oxaloacetate synthase, reversible (EC 2.3.3.1, 2.3.3.3, 4.1.3.7), encoded by 1053195.3.4054.peg. MetaNetX MNXR1298.
- ATP + Oxaloacetate → ADP + CO2 + Phosphoenolpyruvate in the cytosol. phosphoenolpyruvate carboxykinase (EC 4.1.1.49), encoded by IEQ_RS20790.
- L-malate + Ubiquinone-8 → Oxaloacetate + Ubiquinol-8 in the cytosol. Malate dehydrogenase (ubiquinone 8 as acceptor) (EC 1.1.5.4), encoded by 1053195.3.2565_40.peg. MetaNetX MNXR69427.
- L-malate + Menaquinone 8 → Menaquinol 8 + Oxaloacetate in the cytosol. Malate dehydrogenase (menaquinone 8 as acceptor) (EC 1.1.5.4), encoded by 1053195.3.2565_40.peg. MetaNetX MNXR26688.
- L-malate + NAD+ → CO2 + NADH + Pyruvate in the cytosol. malic enzyme (NAD) (EC 1.1.1.38), encoded by IEQ_RS07785 or WP_002118153.1. MetaNetX MNXR3470.
- Menaquinone 8 + Succinate → Fumarate + Menaquinol 8 in the cytosol. succinate dehydrogenase (irreversible) (menaquinone8), encoded by 1053195.3.3973_28.peg or 1053195.3.3974_27.peg or 1053195.3.3975_32.peg.
- ATP + CoA + Succinate ⇌ ADP + phosphate + Succinyl-CoA in the cytosol. succinyl-CoA synthetase (ADP-forming) (EC 6.2.1.5), encoded by 1053195.3.3309_20.peg or 1053195.3.3310_21.peg. MetaNetX MNXR4958.
- dihydrolipoamide + Succinyl-CoA → S-Succinyldihydrolipoamide + CoA in the cytosol. succinyl-CoA:enzyme N6-(dihydrolipoyl)lysine S-succinyltransferase, irreversible, encoded by 1053195.3.1037_12.peg or 1053195.3.1038_11.peg.
- Citrate → Acetate + Oxaloacetate in the cytosol. Citrate Lyase (EC 4.1.3.6), no gene assigned. Rhea 10763; KEGG R00362; MetaNetX MNXR96731.
- FADH2 + Ubiquinone-8 ⇌ FAD + Ubiquinol-8 in the cytosol. succinate dehyrdogenase (EC 1.3.99.1), encoded by ((WP_002112104.1 or IEQ_RS19435) and IEQ_RS19430) or (IEQ_RS19440 or WP_002015286.1). MetaNetX MNXR84240.